Glycine, serine, alanine, and threonine metabolism in Facklamia hominis CCUG 36813
Subsystem of EMBL GEMs Facklamia hominis CCUG 36813, a genome-scale metabolic model of Facklamia hominis CCUG 36813. It holds 3 reactions and 1 gene.
The model file names no subsystems; reactions are grouped by the subsystem or pathway that their identifiers have in BiGG, VMH, KEGG or MetaCyc, so a group may be only a fragment of its pathway.

1. HSDx, EC 1.1.1.3
   L-Homoserine + NAD+ ⇌ L-Aspartate 4-semialdehyde + H+ + NADH  (cytosol)

2. L-allo-Threonine Aldolase (THRA2i), EC 4.1.2.5
   L-Allo-threonine → Acetaldehyde + Glycine  (cytosol)
   Genes: glyA [WP_006907360_1]

3. Threonine aldolase (THRAi), EC 4.1.2.5
   L-Threonine → Acetaldehyde + Glycine  (cytosol)
   Genes: glyA [WP_006907360_1]